. (ModelSEED/MicrobiomeNotebooks): Pantothenate and CoA biosynthesis
Organism: Granulicatella adiacens ATCC 49175
14 reactions and 7 genes.
The model file names no subsystems; reactions are grouped by the subsystem or pathway that their identifiers have in BiGG, VMH, KEGG or MetaCyc, so a group may be only a fragment of its pathway.

1. CoA:apo-[acyl-carrier-protein] pantetheinephosphotransferase (rxn06023_c0), EC 2.7.8.-, 2.7.8.7
   CoA + apo-ACP <-> Adenosine 3-5-bisphosphate + ACP  (cytosol)
   Genes: DELAEA_07650

2. ATP:pantothenate 4'-phosphotransferase (rxn03047_c0), EC 2.7.1.33
   ATP + N-Pantothenoylcysteine -> ADP + H+ + (R)-4'-Phosphopantothenoyl-L-cysteine  (cytosol)
   Genes: DELAEA_00575

3. N-[(R)-4'-Phosphopantothenoyl]-L-cysteine carboxy-lyase (rxn02341_c0), EC 4.1.1.36
   H+ + (R)-4'-Phosphopantothenoyl-L-cysteine -> CO2 + Phosphopantetheine  (cytosol)
   Genes: DELAEA_07225

4. ATP:pantetheine-4'-phosphate adenylyltransferase (rxn02175_c0), EC 2.7.7.3
   ATP + Phosphopantetheine -> PPi + Dephospho-CoA  (cytosol)
   Genes: DELAEA_02170

5. ATP:dephospho-CoA 3'-phosphotransferase (rxn00100_c0), EC 2.7.1.24
   ATP + Dephospho-CoA -> ADP + CoA + H+  (cytosol)
   Genes: DELAEA_07280

6. (R)-Pantoate:NADP+ 2-oxidoreductase (rxn01790_c0), EC 1.1.1.169
   NADP + Pantoate <-> NADPH + H+ + 2-Dehydropantoate  (cytosol)
   Genes: DELAEA_01870 or DELAEA_08395

7. ATP:pantothenate 4'-phosphotransferase (rxn02128_c0), EC 2.7.1.33, 2.7.1.34
   ATP + Pantetheine -> ADP + H+ + Phosphopantetheine  (cytosol)
   Genes: DELAEA_00575

8. 2,3-Dihydroxy-3-methylbutanoate hydro-lyase (rxn00898_c0), EC 4.2.1.9
   2,3-Dihydroxy-isovalerate -> H2O + 3-Methyl-2-oxobutanoate  (cytosol)

9. 5,10-Methylenetetrahydrofolate:3-methyl-2-oxobutanoate hydroxymethyltransferase (rxn00912_c0), EC 2.1.2.11
   H2O + 3-Methyl-2-oxobutanoate + 5-10-Methylenetetrahydrofolate -> Tetrahydrofolate + 2-Dehydropantoate  (cytosol)

10. pyruvate:pyruvate acetaldehydetransferase (decarboxylating) (rxn00003_c0), EC 2.2.1.6
   2 Pyruvate + H+ -> ALCTT + CO2  (cytosol)

11. Pantothenate amidohydrolase (rxn01792_c0), EC 3.5.1.22
   beta-Alanine + Pantoate -> H2O + PAN  (cytosol)

12. ATP:pantothenate 4'-phosphotransferase (rxn12510_c0), EC 2.7.1.33
   ATP + PAN -> ADP + H+ + 4-phosphopantothenate  (cytosol)
   Genes: DELAEA_00575

13. (R)-4'-Phosphopantothenate:L-cysteine ligase (rxn09177_c0), EC 6.3.2.5
   CTP + L-Cysteine + 4-phosphopantothenate -> PPi + CMP + 2 H+ + (R)-4'-Phosphopantothenoyl-L-cysteine  (cytosol)
   Genes: DELAEA_07225

14. (R)-4'-Phosphopantothenate:L-cysteine ligase (rxn12512_c0), EC 6.3.2.5, 6.3.2.51
   ATP + L-Cysteine + 4-phosphopantothenate -> PPi + AMP + 2 H+ + (R)-4'-Phosphopantothenoyl-L-cysteine  (cytosol)
   Genes: DELAEA_07225

Genes: DELAEA_07225, DELAEA_07280, DELAEA_02170, DELAEA_07650, DELAEA_00575, DELAEA_01870, DELAEA_08395